Path2Models BMID000000142668: alpha-Linolenic acid metabolism
Organism: Campylobacter jejuni subsp. jejuni (strain S3)
2 reactions and 1 gene.
The model assigns no subsystems; reactions are grouped by the KEGG pathway of their KEGG reaction, so a group may be only a fragment of its pathway. Arrows are two-way because the pipeline did not curate directions.

1. R07859 (MNXR48832_i), EC 3.1.1.4
   alpha-linolenate + 1-acylglycerophosphocholine <-> a 1,2-diacyl-sn-glycero-3-phosphocholine + H2O  (intracellular)
   Genes: CJS3_1446

2. R07860 (MNXR60536_i), EC 3.1.1.32
   2-acylglycerophosphocholine + alpha-linolenate <-> a 1,2-diacyl-sn-glycero-3-phosphocholine + H2O  (intracellular)
   Genes: CJS3_1446